One subsystem of EMBL GEMs Aphanizomenon flos aquae NIES 81, a genome-scale metabolic model of Aphanizomenon flos aquae NIES 81: 4 reactions and 4 genes.
The model file names no subsystems; reactions are grouped by the subsystem or pathway that their identifiers have in BiGG, VMH, KEGG or MetaCyc, so a group may be only a fragment of its pathway.

- L-Malate + NADP+ -> CO2 + NADPH + Pyruvate in the cytosol. Malic enzyme (NADP) (EC 1.1.1.40), encoded by WP_027400690.1.
- H2O + Diphosphate -> H+ + 2 Phosphate in the cytosol. Inorganic diphosphatase (EC 3.6.1.1), encoded by WP_027403701.1 or WP_027404163.1.
- H2O + Inorganic triphosphate -> H+ + Phosphate + Diphosphate in the cytosol. Inorganic triphosphatase (EC 3.6.1.25), encoded by WP_027403701.1.
- CO2 + H2O + Phosphoenolpyruvate -> H+ + Oxaloacetate + Phosphate in the cytosol. Phosphoenolpyruvate carboxylase (EC 4.1.1.31), encoded by WP_027404073.1.

Genes: WP_027400690.1, WP_027403701.1, WP_027404163.1, WP_027404073.1

Subsystem: Anaplerotic Reactions